KBase model GCF_000022325.1: Lysine degradation
Organism: Caldicellulosiruptor bescii DSM 6725
4 reactions and 4 genes.
The model file names no subsystems; reactions are grouped by the subsystem or pathway that their identifiers have in BiGG, VMH, KEGG or MetaCyc, so a group may be only a fragment of its pathway.

reaction | equation | compartment | EC | gene rule | PMID
L-lysine carboxy-lyase (cadaverine-forming) | L-Lysine + H+ => CO2 + Cadaverine | cytosol | 4.1.1.18 | ATHE_RS10300 and ATHE_RS02525 | -
6-Amino-2-oxohexanoate cyclation | 2-Oxo-6-aminocaproate => H2O + H+ + delta1-Piperideine-2-carboxylate | cytosol | - | - | -
L-Lysine 2,3-aminomutase | L-Lysine <=> L-beta-Lysine | cytosol | 5.4.3.2 | eam [ATHE_RS11455] | -
Butanoyl-CoA:(acceptor) 2,3-oxidoreductase | NADH + H+ + Crotonyl-CoA => NAD + Butyryl-CoA | cytosol | 1.3.1.44, 1.3.8.1 | ATHE_RS06155 | -

Genes: ATHE_RS10300, ATHE_RS02525, eam, ATHE_RS06155